One subsystem of E. coli iJR904 (bioasp/meneco-pp), a genome-scale metabolic model of an organism or community that the file does not name: 8 reactions.
The model file names no subsystems; reactions are grouped by the subsystem or pathway that their identifiers have in BiGG, VMH, KEGG or MetaCyc, so a group may be only a fragment of its pathway.

1. Isocitrate lyase, EC 4.1.3.1
   Isocitrate => Succinate + Glyoxylate  (cytosol)

2. Malate synthase, EC 2.3.3.9
   Acetyl-CoA + Glyoxylate + H2O => H+ + mal-L + CoA  (cytosol)

3. Malic enzyme (NAD), EC 1.1.1.38, 1.1.1.39
   mal-L + NAD+ => Pyruvate + CO2 + NADH  (cytosol)

4. Malic enzyme (NADP), EC 1.1.1.40
   mal-L + NADP+ => Pyruvate + CO2 + NADPH  (cytosol)

5. Inorganic diphosphatase, EC 3.6.1.1
   H2O + Diphosphate => H+ + 2 Phosphate  (cytosol)

6. Inorganic triphosphatase, EC 3.6.1.25
   H2O + Inorganic triphosphate => H+ + Diphosphate + Phosphate  (cytosol)

7. Phosphoenolpyruvate carboxylase, EC 4.1.1.31
   CO2 + H2O + Phosphoenolpyruvate => H+ + Phosphate + Oxaloacetate  (cytosol)

8. Phosphoenolpyruvate carboxykinase, EC 4.1.1.49
   ATP C10H12N5O13P3 + Oxaloacetate => CO2 + ADP C10H12N5O10P2 + Phosphoenolpyruvate  (cytosol)

Subsystem: Anaplerotic Reactions